# Metabolic pathways - Fulvia fulva (part 2 of 11)
KEGG pathway ffu01100
Organism: Fulvia fulva (Eukaryotes > Fungi > Ascomycetes > Dothideomycetes)
Genes are placed on KEGG's reference pathway by orthology. The organism may not use every step.

Lysine biosynthesis, AAA pathway, 2-oxoglutarate => 2-aminoadipate => lysine (module M00030, complete in this genome):
Step 5: 2-Oxoadipate <=> L-2-Aminoadipate. L-2-Aminoadipate + 2-Oxoglutarate <=> 2-Oxoadipate + L-Glutamate (R01939, EC 2.6.1.39). Catalysed by aromatic amino acid aminotransferase I / 2-aminoadipate transaminase: CLAFUR5_06006, CLAFUR5_08181.
Step 6: L-2-Aminoadipate <=> L-2-Aminoadipate adenylate. L-2-Aminoadipate + ATP <=> L-2-Aminoadipate adenylate + Diphosphate (R03098, EC 1.2.1.95). Catalysed by L-2-aminoadipate reductase: CLAFUR5_09844.
Step 7: L-2-Aminoadipate adenylate <=> alpha-Aminoadipoyl-S-acyl enzyme. L-2-Aminoadipate adenylate + Holo-Lys2 <=> alpha-Aminoadipoyl-S-acyl enzyme + AMP (R04863, EC 1.2.1.95). Catalysed by L-2-aminoadipate reductase: CLAFUR5_09844.
Step 8: alpha-Aminoadipoyl-S-acyl enzyme <=> L-2-Aminoadipate 6-semialdehyde. alpha-Aminoadipoyl-S-acyl enzyme + NADPH + H+ <=> L-2-Aminoadipate 6-semialdehyde + Holo-Lys2 + NADP+ (R04390, EC 1.2.1.95). Catalysed by L-2-aminoadipate reductase: CLAFUR5_09844.
Step 9: L-2-Aminoadipate 6-semialdehyde <=> N6-(L-1,3-Dicarboxypropyl)-L-lysine. N6-(L-1,3-Dicarboxypropyl)-L-lysine + NADP+ + H2O <=> L-Glutamate + L-2-Aminoadipate 6-semialdehyde + NADPH + H+ (R02315, EC 1.5.1.10). Catalysed by saccharopine dehydrogenase (NADP+, L-glutamate forming): CLAFUR5_07080.
Step 10: N6-(L-1,3-Dicarboxypropyl)-L-lysine <=> L-Lysine. N6-(L-1,3-Dicarboxypropyl)-L-lysine + NAD+ + H2O <=> L-Lysine + 2-Oxoglutarate + NADH + H+ (R00715, EC 1.5.1.7). Catalysed by saccharopine dehydrogenase (NAD+, L-lysine forming): CLAFUR5_05047.

Glycolysis (Embden-Meyerhof pathway), glucose => pyruvate (module M00001, complete in this genome):
Step 1: alpha-D-Glucose <=> alpha-D-Glucose 6-phosphate. ATP + alpha-D-Glucose <=> ADP + alpha-D-Glucose 6-phosphate (R01786, EC 2.7.1.1). Catalysed by hexokinase: CLAFUR5_01831, CLAFUR5_09527, CLAFUR5_10360.
Step 2: alpha-D-Glucose 6-phosphate <=> D-Fructose 6-phosphate. Reaction R13199 (CLAFUR5_08472), as in step 9 of module M00004.
Step 3: D-Fructose 6-phosphate <=> D-Fructose 1,6-bisphosphate. ATP + D-Fructose 6-phosphate <=> ADP + D-Fructose 1,6-bisphosphate (R00756, EC 2.7.1.11). Catalysed by 6-phosphofructokinase 1: CLAFUR5_10581.
Step 4: D-Fructose 1,6-bisphosphate <=> Glycerone phosphate + D-Glyceraldehyde 3-phosphate (R01068, EC 4.1.2.13). Catalysed by fructose-bisphosphate aldolase, class I: CLAFUR5_13979; fructose-bisphosphate aldolase, class II: CLAFUR5_03540, CLAFUR5_05490, CLAFUR5_06597.
Step 5: Glycerone phosphate <=> D-Glyceraldehyde 3-phosphate. D-Glyceraldehyde 3-phosphate <=> Glycerone phosphate (R01015, EC 5.3.1.1). Catalysed by triosephosphate isomerase (TIM): CLAFUR5_02510, CLAFUR5_08197.
Step 6: D-Glyceraldehyde 3-phosphate <=> 3-Phospho-D-glyceroyl phosphate. D-Glyceraldehyde 3-phosphate + Orthophosphate + NAD+ <=> 3-Phospho-D-glyceroyl phosphate + NADH + H+ (R01061, EC 1.2.1.12). Catalysed by glyceraldehyde 3-phosphate dehydrogenase (phosphorylating): CLAFUR5_03368.
Step 7: 3-Phospho-D-glyceroyl phosphate <=> 3-Phospho-D-glycerate. ATP + 3-Phospho-D-glycerate <=> ADP + 3-Phospho-D-glyceroyl phosphate (R01512, EC 2.7.2.3). Catalysed by phosphoglycerate kinase: CLAFUR5_00069.
Step 8: 3-Phospho-D-glycerate <=> 2-Phospho-D-glycerate. 2-Phospho-D-glycerate <=> 3-Phospho-D-glycerate (R01518, EC 5.4.2.11, 5.4.2.12). Catalysed by 2,3-bisphosphoglycerate-dependent phosphoglycerate mutase: CLAFUR5_12746; 2,3-bisphosphoglycerate-independent phosphoglycerate mutase: CLAFUR5_12869.
Step 9: 2-Phospho-D-glycerate <=> Phosphoenolpyruvate. 2-Phospho-D-glycerate <=> Phosphoenolpyruvate + H2O (R00658, EC 4.2.1.11). Catalysed by enolase 1/2/3: CLAFUR5_04703.
Step 10: Phosphoenolpyruvate <=> Pyruvate. ATP + Pyruvate <=> ADP + Phosphoenolpyruvate (R00200, EC 2.7.1.40). Catalysed by pyruvate kinase: CLAFUR5_02292.

Leucine degradation, leucine => acetoacetate + acetyl-CoA (module M00036, complete in this genome):
Step 1: L-Leucine <=> 4-Methyl-2-oxopentanoate. L-Leucine + 2-Oxoglutarate <=> 4-Methyl-2-oxopentanoate + L-Glutamate (R01090, EC 2.6.1.42). Catalysed by branched-chain amino acid aminotransferase: CLAFUR5_00431, CLAFUR5_04800, CLAFUR5_06231, CLAFUR5_13836.
Step 2: 4-Methyl-2-oxopentanoate + Enzyme N6-(lipoyl)lysine => [Dihydrolipoyllysine-residue (2-methylpropanoyl)transferase] S-(3-methylbutanoyl)dihydrolipoyllysine. 4-Methyl-2-oxopentanoate + Thiamin diphosphate <=> 3-Methyl-1-hydroxybutyl-ThPP + CO2 (R07601, EC 1.2.4.4). Catalysed by 2-oxoisovalerate dehydrogenase E1 component subunit alpha: CLAFUR5_00477; 2-oxoisovalerate dehydrogenase E1 component subunit beta: CLAFUR5_01192. Then: 3-Methyl-1-hydroxybutyl-ThPP + Enzyme N6-(lipoyl)lysine <=> [Dihydrolipoyllysine-residue (2-methylpropanoyl)transferase] S-(3-methylbutanoyl)dihydrolipoyllysine + Thiamin diphosphate (R07602, EC 1.2.4.4). Catalysed by 2-oxoisovalerate dehydrogenase E1 component subunit alpha: CLAFUR5_00477; 2-oxoisovalerate dehydrogenase E1 component subunit beta: CLAFUR5_01192.
Step 3: [Dihydrolipoyllysine-residue (2-methylpropanoyl)transferase] S-(3-methylbutanoyl)dihydrolipoyllysine <=> 3-Methylbutanoyl-CoA + Enzyme N6-(dihydrolipoyl)lysine. 3-Methylbutanoyl-CoA + Enzyme N6-(dihydrolipoyl)lysine <=> CoA + [Dihydrolipoyllysine-residue (2-methylpropanoyl)transferase] S-(3-methylbutanoyl)dihydrolipoyllysine (R04097, EC 2.3.1.168). Catalysed by 2-oxoisovalerate dehydrogenase E2 component (dihydrolipoyl transacylase): CLAFUR5_00863.
Step 4: Enzyme N6-(dihydrolipoyl)lysine <=> Enzyme N6-(lipoyl)lysine. Reaction R07618 (CLAFUR5_09149), as in step 6 of module M00009.
Step 5: From the product of step 3: 3-Methylbutanoyl-CoA <=> 3-Methylcrotonyl-CoA. 3-Methylbutanoyl-CoA + FAD <=> 3-Methylcrotonyl-CoA + FADH2 (R04095, EC 1.3.8.4, 1.3.8.7). Catalysed by acyl-CoA dehydrogenase: CLAFUR5_06865, CLAFUR5_11805, CLAFUR5_12060; isovaleryl-CoA dehydrogenase: CLAFUR5_05554.
Step 6: 3-Methylcrotonyl-CoA <=> 3-Methylglutaconyl-CoA. ATP + 3-Methylcrotonyl-CoA + HCO3- <=> ADP + Orthophosphate + 3-Methylglutaconyl-CoA (R04138, EC 6.4.1.4). Catalysed by 3-methylcrotonyl-CoA carboxylase alpha subunit: CLAFUR5_06554; 3-methylcrotonyl-CoA carboxylase beta subunit: CLAFUR5_05553.
Step 7: 3-Methylglutaconyl-CoA <=> (S)-3-Hydroxy-3-methylglutaryl-CoA. (S)-3-Hydroxy-3-methylglutaryl-CoA <=> 3-Methylglutaconyl-CoA + H2O (R02085, EC 4.2.1.18). Catalysed by methylglutaconyl-CoA hydratase: CLAFUR5_12632.
Step 8: (S)-3-Hydroxy-3-methylglutaryl-CoA <=> Acetoacetate. (S)-3-Hydroxy-3-methylglutaryl-CoA <=> Acetyl-CoA + Acetoacetate (R01360, EC 4.1.3.4). Catalysed by hydroxymethylglutaryl-CoA lyase: CLAFUR5_01466, CLAFUR5_03459, CLAFUR5_06765.

Adenine ribonucleotide degradation, AMP => Urate (module M00958, complete in this genome):
Step 1: AMP <=> IMP. AMP + H2O <=> IMP + Ammonia (R00181, EC 3.5.4.6). Catalysed by AMP deaminase: CLAFUR5_00954.
Step 2: IMP <=> Inosine. IMP + H2O <=> Inosine + Orthophosphate (R01126, EC 3.1.3.5, 3.1.3.99, 3.1.3.-). Catalysed by 5'/3'-nucleotidase: CLAFUR5_12627; IMP and pyridine-specific 5'-nucleotidase: CLAFUR5_09838.
Step 3: From the substrate of step 1: AMP <=> Adenosine. AMP + H2O <=> Adenosine + Orthophosphate (R00183, EC 3.1.3.5). Catalysed by 5'/3'-nucleotidase: CLAFUR5_12627.
Step 4: Adenosine <=> Inosine. Adenosine + H2O <=> Inosine + Ammonia (R01560, EC 3.5.4.4). Catalysed by adenosine deaminase CECR1: CLAFUR5_00587, CLAFUR5_12122.
Step 5: Inosine <=> Hypoxanthine. Inosine + Orthophosphate <=> Hypoxanthine + alpha-D-Ribose 1-phosphate (R01863, EC 2.4.2.1). Catalysed by purine-nucleoside phosphorylase: CLAFUR5_06813.
Step 6: Hypoxanthine <=> Xanthine. Hypoxanthine + NAD+ + H2O <=> Xanthine + NADH + H+ (R01768, EC 1.17.1.4). Catalysed by xanthine dehydrogenase/oxidase: CLAFUR5_01414. Alternatively: Hypoxanthine + Oxygen + H2O <=> Xanthine + Hydrogen peroxide (R01769, EC 1.17.3.2). Catalysed by xanthine dehydrogenase/oxidase: CLAFUR5_01414.
Step 7: Xanthine <=> Urate. Xanthine + NAD+ + H2O <=> Urate + NADH + H+ (R02103, EC 1.17.1.4). Catalysed by xanthine dehydrogenase/oxidase: CLAFUR5_01414. Alternatively: Xanthine + H2O + Oxygen <=> Urate + Hydrogen peroxide (R02107, EC 1.17.3.2). Catalysed by xanthine dehydrogenase/oxidase: CLAFUR5_01414.

Deoxyribonucleotide biosynthesis, ADP/GDP/CDP/UDP => dATP/dGTP/dCTP/dUTP (module M00053, complete in this genome):
Step 1: ADP <=> dADP. dADP + Thioredoxin disulfide + H2O <=> Thioredoxin + ADP (R02017, EC 1.17.4.1). Catalysed by ribonucleoside-diphosphate reductase subunit M1: CLAFUR5_13777; ribonucleoside-diphosphate reductase subunit M2: CLAFUR5_03274.
Step 2: dADP <=> dATP. ATP + dADP <=> ADP + dATP (R01137, EC 2.7.4.6). Catalysed by nucleoside-diphosphate kinase: CLAFUR5_07005.
Step 3: New starting compound: GDP <=> dGDP. dGDP + Thioredoxin disulfide + H2O <=> GDP + Thioredoxin (R02019, EC 1.17.4.1). Catalysed by ribonucleoside-diphosphate reductase subunit M1: CLAFUR5_13777; ribonucleoside-diphosphate reductase subunit M2: CLAFUR5_03274.
Step 4: dGDP <=> dGTP. ATP + dGDP <=> ADP + dGTP (R01857, EC 2.7.4.6). Catalysed by nucleoside-diphosphate kinase: CLAFUR5_07005.
Step 5: New starting compound: CDP <=> dCDP. dCDP + Thioredoxin disulfide + H2O <=> Thioredoxin + CDP (R02024, EC 1.17.4.1). Catalysed by ribonucleoside-diphosphate reductase subunit M1: CLAFUR5_13777; ribonucleoside-diphosphate reductase subunit M2: CLAFUR5_03274.
Step 6: dCDP <=> dCTP. ATP + dCDP <=> ADP + dCTP (R02326, EC 2.7.4.6). Catalysed by nucleoside-diphosphate kinase: CLAFUR5_07005.
Step 7: New starting compound: UDP <=> dUDP. dUDP + Thioredoxin disulfide + H2O <=> Thioredoxin + UDP (R02018, EC 1.17.4.1). Catalysed by ribonucleoside-diphosphate reductase subunit M1: CLAFUR5_13777; ribonucleoside-diphosphate reductase subunit M2: CLAFUR5_03274.
Step 8: dUDP <=> dUTP. ATP + dUDP <=> ADP + dUTP (R02331, EC 2.7.4.6). Catalysed by nucleoside-diphosphate kinase: CLAFUR5_07005.

Methionine salvage pathway (module M00034, complete in this genome):
Step 1: L-Methionine <=> S-Adenosyl-L-methionine. Orthophosphate + Diphosphate + S-Adenosyl-L-methionine <=> ATP + L-Methionine + H2O (R00177, EC 2.5.1.6). Catalysed by S-adenosylmethionine synthetase: CLAFUR5_09619.
Step 2: S-Adenosyl-L-methionine <=> S-Adenosylmethioninamine. S-Adenosyl-L-methionine + H+ <=> S-Adenosylmethioninamine + CO2 (R00178, EC 4.1.1.50). Catalysed by S-adenosylmethionine decarboxylase: CLAFUR5_07044.
Step 3: S-Adenosylmethioninamine <=> 5'-Methylthioadenosine. S-Adenosylmethioninamine + Putrescine <=> 5'-Methylthioadenosine + Spermidine (R01920, EC 2.5.1.16). Catalysed by spermidine synthase: CLAFUR5_00883.
Step 4: 5'-Methylthioadenosine <=> 5-Methylthio-D-ribose. Reaction R01401. No gene is listed for this step.
Step 5: 5-Methylthio-D-ribose <=> S-Methyl-5-thio-D-ribose 1-phosphate. Reaction R04143. No gene is listed for this step.
Alternative to steps 4-5: 5'-Methylthioadenosine <=> S-Methyl-5-thio-D-ribose 1-phosphate. 5'-Methylthioadenosine + Orthophosphate <=> Adenine + S-Methyl-5-thio-D-ribose 1-phosphate (R01402, EC 2.4.2.28). Catalysed by 5'-methylthioadenosine phosphorylase: CLAFUR5_00035.
Step 6: S-Methyl-5-thio-D-ribose 1-phosphate <=> S-Methyl-5-thio-D-ribulose 1-phosphate (R04420, EC 5.3.1.23). Catalysed by methylthioribose-1-phosphate isomerase: CLAFUR5_04716.
Step 7: S-Methyl-5-thio-D-ribulose 1-phosphate <=> 2,3-Diketo-5-methylthiopentyl-1-phosphate. S-Methyl-5-thio-D-ribulose 1-phosphate <=> 2,3-Diketo-5-methylthiopentyl-1-phosphate + H2O (R07392, EC 4.2.1.109). Catalysed by methylthioribulose-1-phosphate dehydratase: CLAFUR5_08008.
Step 8: 2,3-Diketo-5-methylthiopentyl-1-phosphate <=> 2-Hydroxy-3-keto-5-methylthiopentenyl-1-phosphate. Reaction R07393. No gene is listed for this step.
Step 9: 2-Hydroxy-3-keto-5-methylthiopentenyl-1-phosphate <=> 1,2-Dihydroxy-5-(methylthio)pent-1-en-3-one. Reaction R07394. No gene is listed for this step.
Alternative to steps 8-9: 2,3-Diketo-5-methylthiopentyl-1-phosphate <=> 1,2-Dihydroxy-5-(methylthio)pent-1-en-3-one. 2,3-Diketo-5-methylthiopentyl-1-phosphate + H2O <=> 1,2-Dihydroxy-5-(methylthio)pent-1-en-3-one + Orthophosphate (R07395, EC 3.1.3.77). Catalysed by enolase-phosphatase E1: CLAFUR5_02638.
Step 10: 1,2-Dihydroxy-5-(methylthio)pent-1-en-3-one <=> 4-Methylthio-2-oxobutanoic acid. 1,2-Dihydroxy-5-(methylthio)pent-1-en-3-one + Oxygen <=> 4-Methylthio-2-oxobutanoic acid + Formate (R07364, EC 1.13.11.54). Catalysed by 1,2-dihydroxy-3-keto-5-methylthiopentene dioxygenase: CLAFUR5_06730.
Step 11: 4-Methylthio-2-oxobutanoic acid => L-Methionine. Reaction R07396 or R12507. No gene is listed for this step.

Gluconeogenesis, oxaloacetate => fructose-6P (module M00003, complete in this genome):
Step 1: Oxaloacetate <=> Phosphoenolpyruvate. ATP + Oxaloacetate <=> ADP + Phosphoenolpyruvate + CO2 (R00341, EC 4.1.1.49). Catalysed by phosphoenolpyruvate carboxykinase (ATP): CLAFUR5_00702.
Step 2: Phosphoenolpyruvate <=> 2-Phospho-D-glycerate. Reaction R00658 (CLAFUR5_04703), as in step 9 of module M00001.
Step 3: 2-Phospho-D-glycerate <=> 3-Phospho-D-glycerate. Reaction R01518 (CLAFUR5_12746, CLAFUR5_12869), as in step 8 of module M00001.
Step 4: 3-Phospho-D-glycerate <=> 3-Phospho-D-glyceroyl phosphate. Reaction R01512 (CLAFUR5_00069), as in step 7 of module M00001.
Step 5: 3-Phospho-D-glyceroyl phosphate <=> D-Glyceraldehyde 3-phosphate. Reaction R01061 (CLAFUR5_03368), as in step 6 of module M00001.
Step 6: D-Glyceraldehyde 3-phosphate <=> Glycerone phosphate. Reaction R01015 (CLAFUR5_02510, CLAFUR5_08197), as in step 5 of module M00001.
Step 7: Glycerone phosphate + D-Glyceraldehyde 3-phosphate <=> D-Fructose 1,6-bisphosphate. Reaction R01068 (CLAFUR5_13979, CLAFUR5_03540, CLAFUR5_05490, CLAFUR5_06597), as in step 4 of module M00001.
Step 8: D-Fructose 1,6-bisphosphate <=> D-Fructose 6-phosphate. D-Fructose 1,6-bisphosphate + H2O <=> D-Fructose 6-phosphate + Orthophosphate (R00762, EC 3.1.3.11). Catalysed by fructose-1,6-bisphosphatase I: CLAFUR5_05785.

Methionine biosynthesis, aspartate => homoserine => methionine (module M00017, complete in this genome):
Step 1: L-Aspartate <=> 4-Phospho-L-aspartate. ATP + L-Aspartate <=> ADP + 4-Phospho-L-aspartate (R00480, EC 2.7.2.4). Catalysed by aspartate kinase: CLAFUR5_07378.
Step 2: 4-Phospho-L-aspartate <=> L-Aspartate 4-semialdehyde. L-Aspartate 4-semialdehyde + Orthophosphate + NADP+ <=> 4-Phospho-L-aspartate + NADPH + H+ (R02291, EC 1.2.1.11). Catalysed by aspartate-semialdehyde dehydrogenase: CLAFUR5_14517.
Step 3: L-Aspartate 4-semialdehyde <=> L-Homoserine. L-Homoserine + NAD+ <=> L-Aspartate 4-semialdehyde + NADH + H+ (R01773, EC 1.1.1.3). Catalysed by homoserine dehydrogenase: CLAFUR5_10507. Alternatively: L-Homoserine + NADP+ <=> L-Aspartate 4-semialdehyde + NADPH + H+ (R01775, EC 1.1.1.3). Catalysed by homoserine dehydrogenase: CLAFUR5_10507.
Step 4: L-Homoserine <=> O-Succinyl-L-homoserine. Succinyl-CoA + L-Homoserine <=> CoA + O-Succinyl-L-homoserine (R01777, EC 2.3.1.46). Catalysed by homoserine O-acetyltransferase/O-succinyltransferase: CLAFUR5_06526.
Step 5: O-Succinyl-L-homoserine <=> L-Cystathionine. O-Succinyl-L-homoserine + L-Cysteine <=> L-Cystathionine + Succinate (R03260, EC 2.5.1.48). Catalysed by cystathionine gamma-synthase: CLAFUR5_08308, CLAFUR5_12684.
Step 6: From the product of step 3: L-Homoserine <=> O-Phospho-L-homoserine. Reaction R01771. No gene is listed for this step.
Step 7: O-Phospho-L-homoserine <=> L-Cystathionine. Reaction R13363. No gene is listed for this step.
Step 8: L-Cystathionine <=> L-Homocysteine. L-Cystathionine + H2O <=> L-Homocysteine + Ammonia + Pyruvate (R01286, EC 4.4.1.13). Catalysed by cysteine-S-conjugate beta-lyase: CLAFUR5_08527.
Step 9: L-Homocysteine <=> L-Methionine. 5-Methyltetrahydropteroyltri-L-glutamate + L-Homocysteine <=> Tetrahydropteroyltri-L-glutamate + L-Methionine (R04405, EC 2.1.1.14). Catalysed by 5-methyltetrahydropteroyltriglutamate--homocysteine methyltransferase: CLAFUR5_13698.

Heme biosynthesis, animals and fungi, glycine => heme (module M00868, complete in this genome):
Step 1: Glycine <=> 5-Aminolevulinate. Succinyl-CoA + Glycine <=> 5-Aminolevulinate + CoA + CO2 (R00830, EC 2.3.1.37). Catalysed by 5-aminolevulinate synthase: CLAFUR5_07667.
Step 2: 5-Aminolevulinate <=> Porphobilinogen. 2 5-Aminolevulinate <=> Porphobilinogen + 2 H2O (R00036, EC 4.2.1.24). Catalysed by porphobilinogen synthase: CLAFUR5_13920.
Step 3: Porphobilinogen <=> Hydroxymethylbilane. 4 Porphobilinogen + H2O <=> Hydroxymethylbilane + 4 Ammonia (R00084, EC 2.5.1.61). Catalysed by hydroxymethylbilane synthase: CLAFUR5_03203.
Step 4: Hydroxymethylbilane <=> Uroporphyrinogen III. Hydroxymethylbilane <=> Uroporphyrinogen III + H2O (R03165, EC 4.2.1.75). Catalysed by uroporphyrinogen-III synthase: CLAFUR5_09137.
Step 5: Uroporphyrinogen III <=> Coproporphyrinogen III. Uroporphyrinogen III <=> Coproporphyrinogen III + 4 CO2 (R03197, EC 4.1.1.37). Catalysed by uroporphyrinogen decarboxylase: CLAFUR5_08701.
Step 6: Coproporphyrinogen III <=> Protoporphyrinogen IX. Coproporphyrinogen III + Oxygen <=> Protoporphyrinogen IX + 2 CO2 + 2 H2O (R03220, EC 1.3.3.3). Catalysed by coproporphyrinogen III oxidase: CLAFUR5_03766.
Step 7: Protoporphyrinogen IX <=> Protoporphyrin. Protoporphyrinogen IX + 3 Oxygen <=> Protoporphyrin + 3 Hydrogen peroxide (R03222, EC 1.3.3.4). Catalysed by protoporphyrinogen/coproporphyrinogen III oxidase: CLAFUR5_08948.
Step 8: Protoporphyrin <=> Heme. Protoporphyrin + Fe2+ <=> Heme + 2 H+ (R00310, EC 4.98.1.1). Catalysed by protoporphyrin/coproporphyrin ferrochelatase: CLAFUR5_05518.

Shikimate pathway, phosphoenolpyruvate + erythrose-4P => chorismate (module M00022, complete in this genome):
Step 1: Phosphoenolpyruvate + D-Erythrose 4-phosphate <=> 2-Dehydro-3-deoxy-D-arabino-heptonate 7-phosphate. Phosphoenolpyruvate + D-Erythrose 4-phosphate + H2O <=> 2-Dehydro-3-deoxy-D-arabino-heptonate 7-phosphate + Orthophosphate (R01826, EC 2.5.1.54). Catalysed by 3-deoxy-7-phosphoheptulonate synthase: CLAFUR5_00368, CLAFUR5_04969, CLAFUR5_10709.
Step 2: 2-Dehydro-3-deoxy-D-arabino-heptonate 7-phosphate <=> 3-Dehydroquinate. 2-Dehydro-3-deoxy-D-arabino-heptonate 7-phosphate <=> 3-Dehydroquinate + Orthophosphate (R03083, EC 4.2.3.4). Catalysed by 3-dehydroquinate synthase: CLAFUR5_12788; pentafunctional AROM polypeptide: CLAFUR5_12119.
Step 3: 3-Dehydroquinate <=> 3-Dehydroshikimate. 3-Dehydroquinate <=> 3-Dehydroshikimate + H2O (R03084, EC 4.2.1.10). Catalysed by 3-dehydroquinate dehydratase I: CLAFUR5_13394; 3-dehydroquinate dehydratase II: CLAFUR5_10450; pentafunctional AROM polypeptide: CLAFUR5_12119.
Step 4: 3-Dehydroshikimate <=> Shikimate. Shikimate + NADP+ <=> 3-Dehydroshikimate + NADPH + H+ (R02413, EC 1.1.1.25). Catalysed by pentafunctional AROM polypeptide: CLAFUR5_12119.
Step 5: Shikimate <=> Shikimate 3-phosphate. ATP + Shikimate <=> ADP + Shikimate 3-phosphate (R02412, EC 2.7.1.71). Catalysed by pentafunctional AROM polypeptide: CLAFUR5_12119.
Step 6: Shikimate 3-phosphate <=> 5-O-(1-Carboxyvinyl)-3-phosphoshikimate. Phosphoenolpyruvate + Shikimate 3-phosphate <=> Orthophosphate + 5-O-(1-Carboxyvinyl)-3-phosphoshikimate (R03460, EC 2.5.1.19). Catalysed by pentafunctional AROM polypeptide: CLAFUR5_12119.
Step 7: 5-O-(1-Carboxyvinyl)-3-phosphoshikimate <=> Chorismate. 5-O-(1-Carboxyvinyl)-3-phosphoshikimate <=> Chorismate + Orthophosphate (R01714, EC 4.2.3.5). Catalysed by chorismate synthase: CLAFUR5_14043.

C5 isoprenoid biosynthesis, mevalonate pathway (module M00095, complete in this genome):
Step 1: Acetyl-CoA <=> Acetoacetyl-CoA. 2 Acetyl-CoA <=> CoA + Acetoacetyl-CoA (R00238, EC 2.3.1.16, 2.3.1.9). Catalysed by acetyl-CoA C-acetyltransferase: CLAFUR5_08626, CLAFUR5_12075; acetyl-CoA acyltransferase 1: CLAFUR5_03053, CLAFUR5_05468, CLAFUR5_09937.
Step 2: Acetoacetyl-CoA + Acetyl-CoA <=> (S)-3-Hydroxy-3-methylglutaryl-CoA. (S)-3-Hydroxy-3-methylglutaryl-CoA + CoA <=> Acetyl-CoA + H2O + Acetoacetyl-CoA (R01978, EC 2.3.3.10). Catalysed by hydroxymethylglutaryl-CoA synthase: CLAFUR5_10570.
Step 3: (S)-3-Hydroxy-3-methylglutaryl-CoA <=> (R)-Mevalonate. (R)-Mevalonate + CoA + 2 NADP+ <=> (S)-3-Hydroxy-3-methylglutaryl-CoA + 2 NADPH + 2 H+ (R02082, EC 1.1.1.34). Catalysed by hydroxymethylglutaryl-CoA reductase (NADPH): CLAFUR5_04207.
Step 4: (R)-Mevalonate <=> (R)-5-Phosphomevalonate. ATP + (R)-Mevalonate <=> ADP + (R)-5-Phosphomevalonate (R02245, EC 2.7.1.36). Catalysed by mevalonate kinase: CLAFUR5_05116.
Step 5: (R)-5-Phosphomevalonate <=> (R)-5-Diphosphomevalonate. ATP + (R)-5-Phosphomevalonate <=> ADP + (R)-5-Diphosphomevalonate (R03245, EC 2.7.4.2). Catalysed by phosphomevalonate kinase: CLAFUR5_11158.
Step 6: (R)-5-Diphosphomevalonate <=> Isopentenyl diphosphate. ATP + (R)-5-Diphosphomevalonate <=> ADP + Orthophosphate + Isopentenyl diphosphate + CO2 (R01121, EC 4.1.1.33). Catalysed by diphosphomevalonate decarboxylase: CLAFUR5_13533.
Step 7: Isopentenyl diphosphate <=> Dimethylallyl diphosphate (R01123, EC 5.3.3.2). Catalysed by isopentenyl-diphosphate Delta-isomerase: CLAFUR5_10904.

Tryptophan biosynthesis, chorismate => tryptophan (module M00023, complete in this genome):
Step 1: Chorismate <=> Anthranilate. Chorismate + Ammonia <=> Anthranilate + Pyruvate + H2O (R00985, EC 4.1.3.27). Catalysed by anthranilate synthase component I: CLAFUR5_00584; anthranilate synthase / indole-3-glycerol phosphate synthase / phosphoribosylanthranilate isomerase: CLAFUR5_01761. Alternatively: Chorismate + L-Glutamine <=> Anthranilate + Pyruvate + L-Glutamate (R00986, EC 4.1.3.27). Catalysed by anthranilate synthase component I: CLAFUR5_00584; anthranilate synthase / indole-3-glycerol phosphate synthase / phosphoribosylanthranilate isomerase: CLAFUR5_01761.
Step 2: Anthranilate <=> N-(5-Phospho-D-ribosyl)anthranilate. N-(5-Phospho-D-ribosyl)anthranilate + Diphosphate <=> Anthranilate + 5-Phospho-alpha-D-ribose 1-diphosphate (R01073, EC 2.4.2.18). Catalysed by anthranilate phosphoribosyltransferase: CLAFUR5_00485.
Step 3: N-(5-Phospho-D-ribosyl)anthranilate <=> 1-(2-Carboxyphenylamino)-1-deoxy-D-ribulose 5-phosphate (R03509, EC 5.3.1.24). Catalysed by anthranilate synthase / indole-3-glycerol phosphate synthase / phosphoribosylanthranilate isomerase: CLAFUR5_01761.
Step 4: 1-(2-Carboxyphenylamino)-1-deoxy-D-ribulose 5-phosphate <=> Indoleglycerol phosphate. 1-(2-Carboxyphenylamino)-1-deoxy-D-ribulose 5-phosphate <=> Indoleglycerol phosphate + CO2 + H2O (R03508, EC 4.1.1.48). Catalysed by anthranilate synthase / indole-3-glycerol phosphate synthase / phosphoribosylanthranilate isomerase: CLAFUR5_01761.
Step 5: Indoleglycerol phosphate <=> L-Tryptophan. L-Serine + Indoleglycerol phosphate <=> L-Tryptophan + D-Glyceraldehyde 3-phosphate + H2O (R02722, EC 4.2.1.20). Catalysed by tryptophan synthase: CLAFUR5_01865.

Ornithine biosynthesis, glutamate => ornithine (module M00028, complete in this genome):
Step 1: L-Glutamate <=> N-Acetyl-L-glutamate. Acetyl-CoA + L-Glutamate <=> CoA + N-Acetyl-L-glutamate (R00259, EC 2.3.1.1). Catalysed by amino-acid N-acetyltransferase: CLAFUR5_08213; glutamate N-acetyltransferase / amino-acid N-acetyltransferase: CLAFUR5_07564.
Step 2: N-Acetyl-L-glutamate <=> N-Acetyl-L-glutamate 5-phosphate. ATP + N-Acetyl-L-glutamate <=> ADP + N-Acetyl-L-glutamate 5-phosphate (R02649, EC 2.7.2.8). Catalysed by N-acetyl-gamma-glutamyl-phosphate reductase / acetylglutamate kinase: CLAFUR5_00685.
Step 3: N-Acetyl-L-glutamate 5-phosphate <=> N-Acetyl-L-glutamate 5-semialdehyde. N-Acetyl-L-glutamate 5-semialdehyde + Orthophosphate + NADP+ <=> N-Acetyl-L-glutamate 5-phosphate + NADPH + H+ (R03443, EC 1.2.1.38). Catalysed by N-acetyl-gamma-glutamyl-phosphate reductase / acetylglutamate kinase: CLAFUR5_00685.
Step 4: N-Acetyl-L-glutamate 5-semialdehyde <=> N-Acetylornithine. N-Acetylornithine + 2-Oxoglutarate <=> N-Acetyl-L-glutamate 5-semialdehyde + L-Glutamate (R02283, EC 2.6.1.11). Catalysed by acetylornithine aminotransferase: CLAFUR5_02221.
Step 5: N-Acetylornithine <=> L-Ornithine. N-Acetylornithine + H2O <=> Acetate + L-Ornithine (R00669, EC 3.5.1.16). Catalysed by acetylornithine deacetylase: CLAFUR5_05054. Alternatively: N-Acetylornithine + L-Glutamate <=> L-Ornithine + N-Acetyl-L-glutamate (R02282, EC 2.3.1.35). Catalysed by glutamate N-acetyltransferase / amino-acid N-acetyltransferase: CLAFUR5_07564.

Ubiquinone biosynthesis, eukaryotes, 4-hydroxybenzoate + polyprenyl-PP => ubiquinone (module M00128, complete in this genome):
Step 1: 4-Hydroxybenzoate + all-trans-Polyprenyl diphosphate <=> 4-Hydroxy-3-polyprenylbenzoate. all-trans-Polyprenyl diphosphate + 4-Hydroxybenzoate <=> 4-Hydroxy-3-polyprenylbenzoate + Diphosphate (R05000, EC 2.5.1.39). Catalysed by 4-hydroxybenzoate polyprenyltransferase: CLAFUR5_13564.
Step 2: 4-Hydroxy-3-polyprenylbenzoate <=> 3,4-Dihydroxy-5-polyprenylbenzoate. 4-Hydroxy-3-polyprenylbenzoate + 2 Reduced [2Fe-2S] ferredoxin + Oxygen + 2 H+ <=> 3,4-Dihydroxy-5-polyprenylbenzoate + 2 Oxidized [2Fe-2S] ferredoxin + H2O (R08770, EC 1.14.15.45). Catalysed by 4-hydroxy-3-polyprenylbenzoate 5-hydroxylase / 2-methoxy-6-polyprenylphenol 4-hydroxylase: CLAFUR5_08017.
Step 3: 3,4-Dihydroxy-5-polyprenylbenzoate <=> 3-Methoxy-4-hydroxy-5-polyprenylbenzoate. 3,4-Dihydroxy-5-polyprenylbenzoate + S-Adenosyl-L-methionine <=> 3-Methoxy-4-hydroxy-5-polyprenylbenzoate + S-Adenosyl-L-homocysteine (R08771, EC 2.1.1.114). Catalysed by polyprenyldihydroxybenzoate methyltransferase / 3-demethylubiquinol 3-O-methyltransferase: CLAFUR5_05639.
Step 4: 3-Methoxy-4-hydroxy-5-polyprenylbenzoate <=> 2-Polyprenyl-6-methoxyphenol. 3-Methoxy-4-hydroxy-5-polyprenylbenzoate <=> 2-Polyprenyl-6-methoxyphenol + CO2 (R08772, EC 4.1.1.130). Catalysed by 4-hydroxy-3-methoxy-5-polyprenylbenzoate decarboxylase: CLAFUR5_14283.
Step 5: 2-Polyprenyl-6-methoxyphenol <=> 2-Methoxy-6-all-trans-polyprenyl-1,4-benzoquinol. 2-Polyprenyl-6-methoxyphenol + 2 Reduced [2Fe-2S] ferredoxin + Oxygen + 2 H+ <=> 2-Methoxy-6-all-trans-polyprenyl-1,4-benzoquinol + 2 Oxidized [2Fe-2S] ferredoxin + H2O (R13426, EC 1.14.15.46). Catalysed by 4-hydroxy-3-polyprenylbenzoate 5-hydroxylase / 2-methoxy-6-polyprenylphenol 4-hydroxylase: CLAFUR5_08017.
Step 6: 2-Methoxy-6-all-trans-polyprenyl-1,4-benzoquinol <=> 5-Methoxy-2-methyl-3-(all-trans-polyprenyl)benzene-1,4-diol. S-Adenosyl-L-methionine + 2-Methoxy-6-all-trans-polyprenyl-1,4-benzoquinol <=> S-Adenosyl-L-homocysteine + 5-Methoxy-2-methyl-3-(all-trans-polyprenyl)benzene-1,4-diol (R09737, EC 2.1.1.201). Catalysed by 2-methoxy-6-polyprenyl-1,4-benzoquinol methylase: CLAFUR5_00478.
Step 7: 5-Methoxy-2-methyl-3-(all-trans-polyprenyl)benzene-1,4-diol => 2-Polyprenyl-3-methyl-6-methoxy-1,4-benzoquinone. Reaction R13456. No gene is listed for this step.
Step 8: 2-Polyprenyl-3-methyl-6-methoxy-1,4-benzoquinone <=> 2-Polyprenyl-3-methyl-5-hydroxy-6-methoxy-1,4-benzoquinone. Reaction R13408. No gene is listed for this step.
Step 9: 2-Polyprenyl-3-methyl-5-hydroxy-6-methoxy-1,4-benzoquinone <=> Ubiquinone. 2-Polyprenyl-3-methyl-5-hydroxy-6-methoxy-1,4-benzoquinone + S-Adenosyl-L-methionine <=> Ubiquinone + S-Adenosyl-L-homocysteine (R08781, EC 2.1.1.64). Catalysed by polyprenyldihydroxybenzoate methyltransferase / 3-demethylubiquinol 3-O-methyltransferase: CLAFUR5_05639.

Glyoxylate cycle (module M00012, complete in this genome):
Step 1: Acetyl-CoA + Oxaloacetate <=> Citrate. Reaction R00351 (CLAFUR5_00333, CLAFUR5_03437), as in step 1 of module M00009.
Step 2: Citrate <=> cis-Aconitate. Reaction R01325 (CLAFUR5_12866), as in step 2 of module M00009.
Step 3: cis-Aconitate <=> Isocitrate. Reaction R01900 (CLAFUR5_12866), as in step 2 of module M00009.
Step 4: Isocitrate <=> Glyoxylate. Isocitrate <=> Succinate + Glyoxylate (R00479, EC 4.1.3.1). Catalysed by isocitrate/methylisocitrate lyase: CLAFUR5_00332, CLAFUR5_04397.
Step 5: Acetyl-CoA + Glyoxylate <=> (S)-Malate. (S)-Malate + CoA <=> Acetyl-CoA + H2O + Glyoxylate (R00472, EC 2.3.3.9). Catalysed by malate synthase: CLAFUR5_02136.
Step 6: (S)-Malate <=> Oxaloacetate. Reaction R00342 (CLAFUR5_03872, CLAFUR5_06682), as in step 10 of module M00009.

Malonate semialdehyde pathway, propanoyl-CoA => acetyl-CoA (module M00013, complete in this genome):
Step 1: Propanoyl-CoA <=> Propenoyl-CoA. Propanoyl-CoA + Oxygen <=> Propenoyl-CoA + Hydrogen peroxide (R12356, EC 1.3.3.6). Catalysed by acyl-CoA oxidase: CLAFUR5_01696, CLAFUR5_13467.
